Pyruvate metabolism II: acetyl-CoA, acetogenesis from pyruvate in Mycoplasmoides genitalium
Subsystem of Mycoplasma_genitalium_G-37_SEED_model (yw595/SEED), a genome-scale metabolic model of Mycoplasmoides genitalium. It holds 3 reactions and 3 genes.
The model file names no subsystems; reactions are grouped by the subsystem or pathway that their identifiers have in BiGG, VMH, KEGG or MetaCyc, so a group may be only a fragment of its pathway.

1. acetyl-CoA:enzyme N6-(dihydrolipoyl)lysine S-acetyltransferase (rxn01871), EC 2.3.1.12
   Acetyl-CoA + Dihydrolipoamide <-> CoA + S-Acetyldihydrolipoamide  (cytosol)
   Genes: peg.280

2. 2-(alpha-Hydroxyethyl)thiamine diphosphate:lipoamide (rxn02342), EC 1.2.4.1
   Lipoamide + 2-Hydroxyethyl-ThPP <-> TPP + S-Acetyldihydrolipoamide  (cytosol)
   Genes: peg.281 and peg.282

3. pyruvate:thiamin diphosphate acetaldehydetransferase (rxn00011), EC 1.2.4.1
   Pyruvate + TPP + H+ -> CO2 + 2-Hydroxyethyl-ThPP  (cytosol)
   Genes: peg.281 and peg.282

Genes: peg.281, peg.282, peg.280